AGORA 1.03 Clostridium hylemonae DSM 15053: Nucleotide salvage pathway
Organism: Clostridium hylemonae DSM 15053
3 reactions and 2 genes.

1. Adenine Phosphoribosyltransferase, EC 2.4.2.7, 2.4.2.8
   Adenine + 5-Phospho-alpha-D-ribose 1-diphosphate -> AMP + Diphosphate  (cytosol)
   Genes: 553973.6.peg.316

2. Guanine Phosphoribosyltransferase, EC 2.4.2.22, 2.4.2.7, 2.4.2.8
   Guanine + 5-Phospho-alpha-D-ribose 1-diphosphate -> GMP + Diphosphate  (cytosol)
   Genes: 553973.6.peg.3068

3. Hypoxanthine Phosphoribosyltransferase (Hypoxanthine), EC 2.4.2.8
   Hypoxanthine + 5-Phospho-alpha-D-ribose 1-diphosphate -> IMP + Diphosphate  (cytosol)
   Genes: 553973.6.peg.3068